Methane metabolism in Calditerrivibrio nitroreducens (strain DSM 19672 / NBRC 101217 / Yu37-1)
Subsystem of Path2Models BMID000000140866, a genome-scale metabolic model of Calditerrivibrio nitroreducens (strain DSM 19672 / NBRC 101217 / Yu37-1). It holds 20 reactions and 31 genes.
The model assigns no subsystems; reactions are grouped by the KEGG pathway of their KEGG reaction, so a group may be only a fragment of its pathway. Arrows are two-way because the pipeline did not curate directions.

- D-fructofuranose 1,6-bisphosphate(4-) ⇌ D-glyceraldehyde 3-phosphate + glycerone phosphate in the intracellular. D-fructose-1,6-bisphosphate D-glyceraldehyde-3-phosphate-lyase (glycerone-phosphate-forming) (EC 4.1.2.13), encoded by Calni_1933 or MetaCyc_GHD1_1981_MONOMER. KEGG R01068, R01070.
- H(+) + D-fructofuranose 1,6-bisphosphate(4-) + ADP ⇌ ATP + beta-D-fructofuranose 6-phosphate(2-) in the intracellular. ATP:D-fructose-6-phosphate 1-phosphotransferase (EC 2.7.1.11), encoded by Calni_1216 or Calni_1385 or MetaCyc_GHD1_1240_MONOMER. KEGG R00756, R04779.
- H2O + D-fructofuranose 1,6-bisphosphate(4-) ⇌ beta-D-fructofuranose 6-phosphate(2-) + phosphate in the intracellular. D-Fructose-1,6-bisphosphate 1-phosphohydrolase (EC 3.1.3.11), encoded by Calni_1385 or Calni_1216 or MetaCyc_GHD1_1418_MONOMER. KEGG R00762, R04780.
- CoA + acetyl phosphate(2-) ⇌ acetyl-CoA(4-) + phosphate in the intracellular. acetyl-CoA:phosphate acetyltransferase (EC 2.3.1.8), encoded by Calni_0766 or MetaCyc_GHD1_780_MONOMER. KEGG R00230.
- diphosphate(3-) + AMP + acetyl-CoA(4-) ⇌ CoA + acetate + ATP in the intracellular. Acetate:CoA ligase (AMP-forming) (EC 6.2.1.1), encoded by Calni_0290 or Calni_0865. KEGG R00235.
- acetyl phosphate(2-) + ADP ⇌ acetate + ATP in the intracellular. ATP:acetate phosphotransferase (EC 2.7.2.1, 2.7.2.15), encoded by Calni_0765 or MetaCyc_GHD1_779_MONOMER. KEGG R00315.
- H(+) + CO(2) + reduced ferredoxin + acetyl-CoA(4-) ⇌ CoA + oxidized ferredoxin + pyruvate in the intracellular. pyruvate:ferredoxin 2-oxidoreductase (CoA-acetylating) (EC 1.2.7.-, 1.2.7.1), encoded by Calni_0900 or Calni_0875 or MetaCyc_GHD1_918_MONOMER. KEGG R01196.
- H2O + pyruvate + ATP ⇌ 2 H(+) + AMP + phosphoenolpyruvate + phosphate in the intracellular. ATP:pyruvate,water phosphotransferase (EC 2.7.9.2), encoded by Calni_1845. KEGG R00199.
- H2O + phosphoenolpyruvate ⇌ 2-phospho-D-glycerate in the intracellular. 2-phospho-D-glycerate hydro-lyase (phosphoenolpyruvate-forming) (EC 4.2.1.11), encoded by Calni_1122 or MetaCyc_GHD1_1143_MONOMER. KEGG R00658.
- 3-phospho-D-glycerate ⇌ 2-phospho-D-glycerate in the intracellular. 2-Phospho-D-glycerate 2,3-phosphomutase (EC 5.4.2.1, 5.4.2.4), encoded by Calni_0868 or Calni_2053 or MetaCyc_GHD1_885_MONOMER or MetaCyc_GHD1_2101_MONOMER. KEGG R01518.
- H(+) + oxaloacetate + phosphate ⇌ CO(2) + H2O + phosphoenolpyruvate in the intracellular. phosphate:oxaloacetate carboxy-lyase (adding phosphate;phosphoenolpyruvate-forming) (EC 4.1.1.31), encoded by Calni_0829. KEGG R00345.
- formate + NAD(+) ⇌ NADH(2-) + CO(2) in the intracellular. Formate:NAD+ oxidoreductase (EC 1.2.1.2), encoded by Calni_0318 or Calni_1870. KEGG R00519.
- formate + NADP(+) ⇌ CO(2) + NADPH in the intracellular. formate:NADP+ oxidoreductase (EC 1.2.1.2, 1.2.1.43), encoded by Calni_1870 or Calni_0318. KEGG R00134.
- H(+) + NADH(2-) + oxaloacetate ⇌ NAD(+) + (S)-malate in the intracellular. (S)-malate:NAD+ oxidoreductase (EC 1.1.1.299, 1.1.1.37, 1.1.1.38), encoded by Calni_0463 or MetaCyc_GHD1_472_MONOMER. KEGG R00342.
- H(+) + NADH(2-) + 3-phospho-hydroxypyruvate ⇌ 3-phospho-D-glycerate + NAD(+) in the intracellular. 3-Phospho-D-glycerate:NAD+ 2-oxidoreductase (EC 1.1.1.95), encoded by Calni_1129 or MetaCyc_GHD1_1151_MONOMER. KEGG R01513.
- H2O + O-phospho-L-serine ⇌ L-serine + phosphate in the intracellular. O-phospho-L-serine phosphohydrolase (EC 3.1.3.2, 3.1.3.26, 3.1.3.3, 3.1.3.8), no gene assigned. KEGG R00582.
- (6R)-5,10-methylenetetrahydrofolate + H2O + glycine ⇌ L-serine + (6S)-5,6,7,8-tetrahydrofolate in the intracellular. 5,10-Methylenetetrahydrofolate:glycine hydroxymethyltransferase (EC 2.1.2.1), encoded by Calni_0592 or MetaCyc_GHD1_602_MONOMER. KEGG R00945.
- H2O + glycine + 5,10-methylenetetrahydromethanopterin(3-) ⇌ L-serine + 5,6,7,8-tetrahydromethanopterin(3-) in the intracellular. 5,10-methylenetetrahydromethanopterin:glycine hydroxymethyltransferase (EC 2.1.2.-, 2.1.2.1), encoded by Calni_0592. KEGG R09099.
- L-serine + glyoxylate ⇌ glycine + 3-hydroxypyruvate in the intracellular. L-Serine:glyoxylate aminotransferase (EC 2.6.1.45), encoded by Calni_0592. KEGG R00588.
- 2-oxoglutarate + O-phospho-L-serine ⇌ 3-phospho-hydroxypyruvate + L-glutamate in the intracellular. 3-Phosphoserine:2-oxoglutarate aminotransferase (EC 2.6.1.52), no gene assigned. KEGG R04173.

Genes: Calni_1933, MetaCyc_GHD1_1981_MONOMER, Calni_1122, MetaCyc_GHD1_1143_MONOMER, Calni_0868, Calni_2053, MetaCyc_GHD1_885_MONOMER, MetaCyc_GHD1_2101_MONOMER, Calni_1216, Calni_1385, MetaCyc_GHD1_1240_MONOMER, MetaCyc_GHD1_1418_MONOMER, Calni_0290, Calni_0865, Calni_0463, MetaCyc_GHD1_472_MONOMER, Calni_1129, MetaCyc_GHD1_1151_MONOMER, Calni_0592, MetaCyc_GHD1_602_MONOMER, Calni_0766, MetaCyc_GHD1_780_MONOMER, Calni_0765, MetaCyc_GHD1_779_MONOMER, Calni_0318, Calni_1870, Calni_0900, Calni_0875, MetaCyc_GHD1_918_MONOMER, Calni_0829, Calni_1845